Cardiolipin Biosynthesis CL(i-12:0/a-25:0/a-25:0/i-19:0) (SMP0050840, PW051748)

Organism: Homo sapiens
Category: Disease

Summary
Cardiolipin (CL) is an important component of the inner mitochondrial membrane where it constitutes about 20% of the total lipid composition. It is essential for the optimal function of numerous enzymes that are involved in mitochondrial energy metabolism. (Wikipedia) Cardiolipin biosynthesis occurs mainly in the mitochondria, but there also exists an alternative synthesis route for CDP-diacylglycerol that takes place in the endoplasmic reticulum. This second route may supplement this pathway. All membrane-localized enzymes are coloured dark green in the image. First, dihydroxyacetone phosphate (or glycerone phosphate) from glycolysis is used by the cytosolic enzyme glycerol-3-phosphate dehydrogenase [NAD(+)] to synthesize sn-glycerol 3-phosphate. Second, the mitochondrial outer membrane enzyme glycerol-3-phosphate acyltransferase esterifies an acyl-group to the sn-1 position of sn-glycerol 3-phosphate to form 1-acyl-sn-glycerol 3-phosphate (lysophosphatidic acid or LPA). Third, the enzyme 1-acyl-sn-glycerol-3-phosphate acyltransferase converts LPA into phosphatidic acid (PA or 1,2-diacyl-sn-glycerol 3-phosphate) by esterifying an acyl-group to the sn-2 position of the glycerol backbone. PA is then transferred to the inner mitochondrial membrane to continue cardiolipin synthesis. Fourth, magnesium-dependent phosphatidate cytidylyltransferase catalyzes the conversion of PA into CDP-diacylglycerol. Fifth, CDP-diacylglycerol--glycerol-3-phosphate 3-phosphatidyltransferase synthesizes phosphatidylglycerophosphate (PGP). Sixth, phosphatidylglycerophosphatase and protein-tyrosine phosphatase dephosphorylates PGP to form phosphatidylglycerol (PG). Last, cardiolipin synthase catalyzes the synthesis of cardiolipin by transferring a phosphatidyl group from a second CDP-diacylglycerol to PG. It requires a divalent metal cation cofactor. Newly synthesized cardiolipins undergo remodeling, a process carried out by the enzyme tafazzin. A mutated tafazzin gene disrupts this post-synthetic remodeling and causes Barth syndrome (BTHS), an X-linked human disease (PMID: 16973164). BTHS patients seem to lack acyl specificity and consequently, many potential cardiolipin species can exist (PMID: 16226238).

Reactions
1. NADH + Dihydroxyacetone phosphate + Hydrogen Ion => NAD + Glycerol 3-phosphate; catalyst: Glycerol-3-phosphate dehydrogenase [NAD(+)], cytoplasmic (GPD1)
2. Isododecanoyl-CoA + Glycerol 3-phosphate => Coenzyme A + LPA(i-12:0/0:0); catalyst: Glycerol-3-phosphate acyltransferase 1, mitochondrial (GPAM)
3. LPA(i-12:0/0:0) + Anteisopentacosanoyl-CoA => Coenzyme A + PA(i-12:0/a-25:0); catalyst: 1-acyl-sn-glycerol-3-phosphate acyltransferase epsilon (AGPAT5)
4. PA(i-12:0/a-25:0) + Cytidine triphosphate => CDP-DG(i-12:0/a-25:0) + Pyrophosphate; catalyst: Phosphatidate cytidylyltransferase 2 (CDS2); EC 2.7.7.41
5. CDP-DG(i-12:0/a-25:0) + Glycerol 3-phosphate => Cytidine monophosphate + PGP(i-12:0/a-25:0); catalyst: CDP-diacylglycerol--glycerol-3-phosphate 3-phosphatidyltransferase, mitochondrial (PGS1); EC 2.7.8.5
6. Water + PGP(i-12:0/a-25:0) => PG(i-12:0/a-25:0) + Phosphate; catalyst: Phosphatidylglycerophosphatase and protein-tyrosine phosphatase 1 (PTPMT1)
7. PG(i-12:0/a-25:0) + CDP-DG(a-25:0/i-19:0) => Cytidine monophosphate + CL(i-12:0/a-25:0/a-25:0/i-19:0); catalyst: Cardiolipin synthase (CRLS1)

Linked pathways
Glycolysis via Dihydroxyacetone phosphate

Proteins
Phosphatidate cytidylyltransferase 2 (CDS2, O95674); Cardiolipin synthase (CRLS1, Q9UJA2); CDP-diacylglycerol--glycerol-3-phosphate 3-phosphatidyltransferase, mitochondrial (PGS1, Q32NB8); Glycerol-3-phosphate acyltransferase 1, mitochondrial (GPAM, Q9HCL2); Glycerol-3-phosphate dehydrogenase [NAD(+)], cytoplasmic (GPD1, P21695); Phosphatidylglycerophosphatase and protein-tyrosine phosphatase 1 (PTPMT1, Q8WUK0); 1-acyl-sn-glycerol-3-phosphate acyltransferase epsilon (AGPAT5, Q9NUQ2)

Metabolites
Anteisopentacosanoyl-CoA; CDP-DG(a-25:0/i-19:0); CDP-DG(i-12:0/a-25:0); CL(i-12:0/a-25:0/a-25:0/i-19:0); Coenzyme A; Cytidine monophosphate; Cytidine triphosphate; Dihydroxyacetone phosphate; Glycerol 3-phosphate; Hydrogen Ion; Isododecanoyl-CoA; LPA(i-12:0/0:0); NAD; NADH; PA(i-12:0/a-25:0); PG(i-12:0/a-25:0); PGP(i-12:0/a-25:0); Phosphate; Pyrophosphate; Water

References
PMID 16678169, PMID 21173190, PMID 22409430, PMID 18238778, PMID 16460752, PMID 24549054, PMID 7772607, PMID 14702039, PMID 17974005